Alanine and Aspartate Metabolism in an organism or community that the file does not name
Subsystem of NAW_salarecon (opencobra/COBRA.tutorials), a genome-scale metabolic model of an organism or community that the file does not name. It holds 7 reactions and 39 genes.
The model file names no subsystems; reactions are grouped by the subsystem or pathway that their identifiers have in BiGG, VMH, KEGG or MetaCyc, so a group may be only a fragment of its pathway.

1. Aspartate transaminase, EC 2.6.1.1
   2-Oxoglutarate + L-Aspartate <=> L-Glutamate + Oxaloacetate  (mitochondrion)
   Genes: G_100196717 or G_106560816 or G_106562243 or G_106564367 or G_106573756 or G_106579841 or G_106587404 or G_106589763 or G_106591329

2. Alanine---glyoxylate aminotransferase, EC 2.6.1.44
   L-Alanine + Glyoxylate <=> Glycine + Pyruvate  (mitochondrion)
   Genes: G_106568486 or G_106568771 or G_106574201 or G_106598450

3. L-alanine transaminase, EC 2.6.1.2
   2-Oxoglutarate + L-Alanine <=> L-Glutamate + Pyruvate  (cytosol)
   Genes: G_100194869 or G_106560421 or G_106561999 or G_106569148 or G_106569265 or G_106579549 or G_106587295 or G_106590406 or G_106600424

4. Aspartate transaminase, EC 2.6.1.1
   L-Aspartate + 2-Oxoglutarate <=> Oxaloacetate + L-Glutamate  (cytosol)
   Genes: G_100196717 or G_106560816 or G_106562243 or G_106564367 or G_106573756 or G_106579841 or G_106587404 or G_106589763 or G_106591329

5. L-aspartate oxidase, EC 1.4.3.16, 1.4.3.2
   H2O + L-Aspartate + O2 => Hydrogen peroxide + Ammonium + Oxaloacetate  (cytosol)
   Genes: G_106561133 or G_106580948 or G_106612549

6. Asparagine synthase (glutamine-hydrolysing), EC 6.3.5.4
   H2O + ATP + L-Aspartate + L-Glutamine => H+ + AMP + Diphosphate + L-Glutamate + L-Asparagine  (cytosol)
   Genes: G_100195141 or G_106570297

7. L-asparaginase, EC 3.5.1.1, 3.5.1.38, 3.5.5.4
   H2O + L-Asparagine => L-Aspartate + Ammonium  (cytosol)
   Genes: G_100194861 or G_106576984 or G_106594056 or G_106594751 or G_106594765 or G_106595288 or G_106599823 or G_106600886 or G_106603750 or G_106607449 or G_106611886 or G_106612836